SRR9220133.asm1 (Gibbons-Lab/2021_microbiome_course_data): Cysteine Metabolism
Organism: an organism or community that the file does not name
20 reactions and 38 genes.
The model file names no subsystems; reactions are grouped by the subsystem or pathway that their identifiers have in BiGG, VMH, KEGG or MetaCyc, so a group may be only a fragment of its pathway.

- 3-Sulfino-L-alanine + 2-Oxoglutarate + H+ <-> 3-Sulfinopyruvate + L-Glutamate in the cytosol. 3-sulfino-alanine transaminase (irreversible) (EC 2.6.1.1), encoded by k141_120_85 or k141_152_31 or k141_84_6.
- Cys Gly + H2O -> L-Cysteine + Glycine in the cytosol. Alanyl aminopeptidase (cys-gly) (EC 3.4.11.1, 3.4.11.2, 3.4.11.23, 3.4.13.-, 3.4.13.18), encoded by k141_6_101 or k141_78_121 or k141_82_119 or k141_82_247 or k141_82_254 or k141_84_2 or (k141_134_35 and k141_78_121).
- L-Cysteine + H2O -> Hydrogen sulfide + Ammonium + Pyruvate in the cytosol. Cysteine Desulfhydrase (EC 4.4.1.1, 4.4.1.28, 4.4.1.8), encoded by k141_139_40 or k141_31_16 or k141_68_94 or k141_88_51 or k141_8_10.
- O-Acetyl-L-serine + Hydrogen sulfide -> Acetate + L-Cysteine + H+ in the cytosol. Cysteine synthase (EC 2.5.1.47, 2.5.1.65), encoded by k141_82_141 or k141_82_147.
- L-Cysteine <-> L-Alanine + Sulfur in the cytosol. Cysteine desulfurase, encoded by k141_82_254.
- 2-Oxoglutarate + L-Cysteine -> L-Glutamate + Mercaptopyruvate in the cytosol. Cysteine transaminase (EC 2.6.1.1, 2.6.1.3), encoded by k141_120_85 or k141_150_45 or k141_152_31 or k141_82_38 or k141_84_6.
- Hydrogen cyanide + Mercaptopyruvate -> H+ + Pyruvate + Thiocyanate in the cytosol. 3-mercaptopyruvate sulfurtransferase (EC 2.8.1.2), encoded by k141_154_142 or k141_82_244.
- O-Acetyl-L-serine + Hydrogen sulfide -> Acetate + L-Cysteine + H+ in the cytosol. Cysteine synthase (EC 2.5.1.47, 2.5.1.65), encoded by k141_82_141.
- 3-Sulfino-L-alanine + 2-Oxoglutarate + H+ -> 3-Sulfinopyruvate + L-Glutamate in the cytosol. ASPA2, encoded by k141_150_45.
- D-Cysteine + H2O -> Hydrogen sulfide + Ammonium + Pyruvate in the cytosol. D-cysteine desulfhydrase (EC 4.4.1.15), encoded by k141_31_16.
- ATP + GTP + H2O + Sulfate -> Adenosine 5'-phosphosulfate + GDP + Phosphate + Diphosphate in the cytosol. Sulfate adenyltransferase (EC 2.7.7.4), encoded by k141_44_94 and k141_44_95.
- Adenosine 5'-phosphosulfate + ATP -> ADP + H+ + 3'-Phosphoadenylyl sulfate in the cytosol. Adenylyl-sulfate kinase (EC 2.7.1.25), encoded by k141_44_93 or k141_44_94 or (k141_44_94 and k141_44_95).
- 3'-Phosphoadenylyl sulfate + Reduced thioredoxin -> 2 H+ + Adenosine 3',5'-bisphosphate + Sulfite + Oxidized thioredoxin in the cytosol. Phosphoadenylyl-sulfate reductase (thioredoxin) (EC 1.8.4.8), encoded by k141_101_16 or k141_109_24 or k141_125_41 or k141_150_47 or k141_44_106 or (k141_101_16 and k141_44_106) or (k141_125_41 and k141_44_106).
- H2O + Adenosine 3',5'-bisphosphate -> AMP + Phosphate in the cytosol. 3',5'-bisphosphate nucleotidase (EC 3.1.3.7, 3.1.3.97), encoded by k141_44_87 or k141_78_78.
- 5 H+ + 3 NADPH + Sulfite -> 3 H2O + Hydrogen sulfide + 3 NADP+ in the cytosol. Sulfite reductase (NADPH2) (EC 1.8.1.2), encoded by k141_44_107 or k141_44_108 or (k141_44_107 and k141_44_108).
- Glutaredoxin (reduced) + 3'-Phosphoadenylyl sulfate -> Glutaredoxin (oxidized) + 2 H+ + Adenosine 3',5'-bisphosphate + Sulfite in the cytosol. Phosphoadenylyl-sulfate reductase (glutaredoxin) (EC 1.8.4.8), encoded by k141_116_61 or k141_44_106 or k141_68_61 or k141_84_83 or (k141_116_61 and k141_44_106) or (k141_19_88 and k141_44_106) or (k141_44_106 and k141_68_61) or (k141_44_106 and k141_84_83).
- Acetyl-CoA + L-Serine <-> O-Acetyl-L-serine + CoA in the cytosol. Serine O-acetyltransferase (EC 2.3.1.30), encoded by k141_116_64.
- O-Acetyl-L-serine + Reduced thioredoxin + Thiosulfate -> Acetate + L-Cysteine + H+ + Sulfite + Oxidized thioredoxin in the cytosol. Cysteine synthase  Thiosulfate (EC 2.5.1.47, 2.5.1.49, 4.2.99.8), encoded by k141_82_141 or k141_82_147.
- O-Acetyl-L-serine + Thiosulfate -> Acetate + S-Sulfo-L-cysteine in the cytosol. O-acetyl-L-serine sulfhydrylase (EC 2.5.1.47), encoded by k141_82_141 or k141_82_147 or k141_8_10.
- 2 Reduced glutathione + S-Sulfo-L-cysteine -> L-Cysteine + Oxidized glutathione + H+ + Sulfite in the cytosol. S-sulfo-L-cysteine sulfite lyase, no gene assigned.